# Biosynthesis of secondary metabolites - Massilia sp. WG5 (part 3 of 3)
KEGG pathway masw01110
Organism: Massilia sp. WG5 (Prokaryotes > Bacteria > Betaproteobacteria > Massilia)
Derived from the reference map by orthology, which does not show that the pathway is active here.

## Further reactions
Links Triacylglycerol and 1,2-Diacyl-sn-glycerol. Triacylglycerol + CoA <=> 1,2-Diacyl-sn-glycerol + Acyl-CoA (R02251, EC 2.3.1.20). Catalysed by wax synthase / diacylglycerol O-acyltransferase: AM586_14855.
Phosphatidylcholine <=> (9Z,12Z,15Z)-Octadecatrienoic acid. Phosphatidylcholine + H2O <=> 1-Acyl-sn-glycero-3-phosphocholine + (9Z,12Z,15Z)-Octadecatrienoic acid (R07859, EC 3.1.1.4). Catalysed by phospholipase A1/A2: AM586_22535.
Phosphatidylcholine <=> (9Z,12Z,15Z)-Octadecatrienoic acid. Phosphatidylcholine + H2O <=> 2-Acyl-sn-glycero-3-phosphocholine + (9Z,12Z,15Z)-Octadecatrienoic acid (R07860, EC 3.1.1.32). Catalysed by phospholipase A1/A2: AM586_22535.
Phosphatidylethanolamine <=> Phosphatidyl-N-methylethanolamine. S-Adenosyl-L-methionine + Phosphatidylethanolamine <=> S-Adenosyl-L-homocysteine + Phosphatidyl-N-methylethanolamine (R02056, EC 2.1.1.17). Catalysed by phosphatidylethanolamine/phosphatidyl-N-methylethanolamine N-methyltransferase: AM586_18160.
Phosphatidyl-N-methylethanolamine <=> Phosphatidyl-N-dimethylethanolamine. S-Adenosyl-L-methionine + Phosphatidyl-N-methylethanolamine <=> S-Adenosyl-L-homocysteine + Phosphatidyl-N-dimethylethanolamine (R03424, EC 2.1.1.71). Catalysed by phosphatidylethanolamine/phosphatidyl-N-methylethanolamine N-methyltransferase: AM586_18160.
Phosphatidyl-N-dimethylethanolamine <=> Phosphatidylcholine. S-Adenosyl-L-methionine + Phosphatidyl-N-dimethylethanolamine <=> S-Adenosyl-L-homocysteine + Phosphatidylcholine (R01320, EC 2.1.1.71). Catalysed by phosphatidylethanolamine/phosphatidyl-N-methylethanolamine N-methyltransferase: AM586_18160.
ADP <=> ATP. ATP + NDP <=> ADP + Nucleoside triphosphate (R00331, EC 2.7.4.6). Catalysed by nucleoside-diphosphate kinase: AM586_20505.
L-Glutamate 5-semialdehyde <=> L-Glutamyl 5-phosphate. L-Glutamate 5-semialdehyde + Orthophosphate + NADP+ <=> L-Glutamyl 5-phosphate + NADPH + H+ (R03313, EC 1.2.1.41). Catalysed by glutamate-5-semialdehyde dehydrogenase: AM586_25870.
N-Acetyl-L-glutamate 5-semialdehyde <=> N-Acetyl-L-glutamate 5-phosphate. N-Acetyl-L-glutamate 5-semialdehyde + Orthophosphate + NADP+ <=> N-Acetyl-L-glutamate 5-phosphate + NADPH + H+ (R03443, EC 1.2.1.38). Catalysed by N-acetyl-gamma-glutamyl-phosphate reductase: AM586_05030.
S-Adenosylmethioninamine + Putrescine <=> Spermidine. S-Adenosylmethioninamine + Putrescine <=> 5'-Methylthioadenosine + Spermidine (R01920, EC 2.5.1.16). Catalysed by spermidine synthase: AM586_10525.
sn-Glycerol 3-phosphate <=> Glycerone phosphate. sn-Glycerol 3-phosphate + NAD+ <=> Glycerone phosphate + NADH + H+ (R00842, EC 1.1.1.94). Catalysed by glycerol-3-phosphate dehydrogenase (NAD(P)+): AM586_02010.
sn-Glycerol 3-phosphate <=> Glycerone phosphate. sn-Glycerol 3-phosphate + NADP+ <=> Glycerone phosphate + NADPH + H+ (R00844, EC 1.1.1.94). Catalysed by glycerol-3-phosphate dehydrogenase (NAD(P)+): AM586_02010.
sn-Glycerol 3-phosphate <=> Glycerone phosphate. sn-Glycerol 3-phosphate + FAD <=> Glycerone phosphate + FADH2 (R00848, EC 1.1.5.3). Catalysed by glycerol-3-phosphate dehydrogenase: AM586_18040, AM586_19390.
sn-Glycerol 3-phosphate <=> 1-Acyl-sn-glycerol 3-phosphate. Acyl phosphate + sn-Glycerol 3-phosphate <=> 1-Acyl-sn-glycerol 3-phosphate + Orthophosphate (R12241, EC 2.3.1.275). Catalysed by acyl phosphate:glycerol-3-phosphate acyltransferase: AM586_23960.
D-Ribulose 5-phosphate <=> D-Xylulose 5-phosphate (R01529, EC 5.1.3.1). Catalysed by ribulose-phosphate 3-epimerase: AM586_04440.
2-Polyprenyl-6-methoxyphenol <=> 2-Polyprenyl-6-methoxy-1,4-benzoquinone. 2-Polyprenyl-6-methoxyphenol + Oxygen <=> 2-Polyprenyl-6-methoxy-1,4-benzoquinone + H2O (R08773, EC 1.14.13.-). Catalysed by 2-octaprenyl-6-methoxyphenol hydroxylase: AM586_25975.
2-Polyprenyl-6-methoxy-1,4-benzoquinone <=> 2-Polyprenyl-3-methyl-6-methoxy-1,4-benzoquinone. 2-Polyprenyl-6-methoxy-1,4-benzoquinone + S-Adenosyl-L-methionine <=> 2-Polyprenyl-3-methyl-6-methoxy-1,4-benzoquinone + S-Adenosyl-L-homocysteine (R08774). Catalysed by demethylmenaquinone methyltransferase / 2-methoxy-6-polyprenyl-1,4-benzoquinol methylase: AM586_03630.
2-Polyprenyl-3-methyl-6-methoxy-1,4-benzoquinone <=> 2-Polyprenyl-3-methyl-5-hydroxy-6-methoxy-1,4-benzoquinone. 2-Polyprenyl-3-methyl-6-methoxy-1,4-benzoquinone + Reduced acceptor + Oxygen <=> 2-Polyprenyl-3-methyl-5-hydroxy-6-methoxy-1,4-benzoquinone + Acceptor + H2O (R08775, EC 1.14.13.-). Catalysed by 3-demethoxyubiquinol 3-hydroxylase: AM586_00310, AM586_04995.
D-Fructose 6-phosphate <=> D-Fructose 1,6-bisphosphate. ATP + D-Fructose 6-phosphate <=> ADP + D-Fructose 1,6-bisphosphate (R00756, EC 2.7.1.11). Catalysed by ATP-dependent phosphofructokinase / diphosphate-dependent phosphofructokinase: AM586_13910.
D-Fructose 1,6-bisphosphate <=> Glycerone phosphate + D-Glyceraldehyde 3-phosphate (R01068, EC 4.1.2.13). Catalysed by fructose-bisphosphate aldolase, class II: AM586_25290.
D-Glyceraldehyde 3-phosphate <=> Glycerone phosphate (R01015, EC 5.3.1.1). Catalysed by triosephosphate isomerase (TIM): AM586_19925.
D-Glyceraldehyde 3-phosphate <=> 3-Phospho-D-glyceroyl phosphate. D-Glyceraldehyde 3-phosphate + Orthophosphate + NAD+ <=> 3-Phospho-D-glyceroyl phosphate + NADH + H+ (R01061, EC 1.2.1.12). Catalysed by glyceraldehyde 3-phosphate dehydrogenase (phosphorylating): gapA (AM586_06605).
D-Glyceraldehyde 3-phosphate + D-Fructose 6-phosphate <=> D-Erythrose 4-phosphate + D-Xylulose 5-phosphate. D-Fructose 6-phosphate + D-Glyceraldehyde 3-phosphate <=> D-Erythrose 4-phosphate + D-Xylulose 5-phosphate (R01067, EC 2.2.1.1). Catalysed by transketolase: AM586_06600, AM586_20935, AM586_20940.
D-Glyceraldehyde 3-phosphate + Sedoheptulose 7-phosphate <=> D-Xylulose 5-phosphate + D-Ribose 5-phosphate. Sedoheptulose 7-phosphate + D-Glyceraldehyde 3-phosphate <=> D-Ribose 5-phosphate + D-Xylulose 5-phosphate (R01641, EC 2.2.1.1). Catalysed by transketolase: AM586_06600, AM586_20935, AM586_20940.
D-Ribose 5-phosphate <=> 5-Phospho-alpha-D-ribose 1-diphosphate. ATP + D-Ribose 5-phosphate <=> AMP + 5-Phospho-alpha-D-ribose 1-diphosphate (R01049, EC 2.7.6.1). Catalysed by ribose-phosphate pyrophosphokinase: AM586_03025.
D-Ribose 5-phosphate <=> D-Ribulose 5-phosphate (R01056, EC 5.3.1.6). Catalysed by ribose 5-phosphate isomerase A: AM586_21920.
D-Glyceraldehyde 3-phosphate + Sedoheptulose 7-phosphate <=> D-Erythrose 4-phosphate + D-Fructose 6-phosphate. Sedoheptulose 7-phosphate + D-Glyceraldehyde 3-phosphate <=> D-Erythrose 4-phosphate + D-Fructose 6-phosphate (R08575, EC 2.2.1.2). Catalysed by transaldolase: AM586_22005.
D-Fructose 6-phosphate <=> D-Fructose 1,6-bisphosphate. D-Fructose 1,6-bisphosphate + H2O <=> D-Fructose 6-phosphate + Orthophosphate (R00762, EC 3.1.3.11). Catalysed by fructose-1,6-bisphosphatase I: AM586_23545.
D-Fructose 6-phosphate <=> D-Fructose 1,6-bisphosphate. Diphosphate + D-Fructose 6-phosphate <=> Orthophosphate + D-Fructose 1,6-bisphosphate (R00764, EC 2.7.1.90). Catalysed by ATP-dependent phosphofructokinase / diphosphate-dependent phosphofructokinase: AM586_13910.
L-2-Aminoadipate <=> 2-Oxoadipate. L-2-Aminoadipate + 2-Oxoglutarate <=> 2-Oxoadipate + L-Glutamate (R01939, EC 2.6.1.39). Catalysed by 2-aminoadipate transaminase: AM586_19375.
2-Oxoadipate <=> Glutaryl-CoA. 2-Oxoadipate + CoA + NAD+ <=> Glutaryl-CoA + CO2 + NADH + H+ (R01933, EC 1.2.1.-). Catalysed by dihydrolipoyl dehydrogenase: AM586_00350, AM586_15560, AM586_20610, AM586_23090; 2-oxoglutarate dehydrogenase E2 component (dihydrolipoamide succinyltransferase): AM586_20620.
Glutaryl-CoA <=> Crotonoyl-CoA. Glutaryl-CoA + Electron-transferring flavoprotein <=> Crotonoyl-CoA + Reduced electron-transferring flavoprotein + CO2 (R02488, EC 1.3.8.6). Catalysed by glutaryl-CoA dehydrogenase: AM586_00680, AM586_25250.
Indole <=> L-Tryptophan. L-Serine + Indole <=> L-Tryptophan + H2O (R00674, EC 4.2.1.20). Catalysed by tryptophan synthase alpha chain: AM586_21160; tryptophan synthase beta chain: AM586_21165.
Shikimate <=> 3-Dehydroshikimate. Shikimate + PQQ <=> 3-Dehydroshikimate + PQQH2 (R02415, EC 1.1.5.8). Catalysed by quinate dehydrogenase (quinone): AM586_14025.
L-Arginine <=> Agmatine. L-Arginine <=> Agmatine + CO2 (R00566, EC 4.1.1.19). Catalysed by arginine decarboxylase: AM586_13685.
Prephenate <=> 3-(4-Hydroxyphenyl)pyruvate. Prephenate + NAD+ <=> 3-(4-Hydroxyphenyl)pyruvate + CO2 + NADH + H+ (R01728, EC 1.3.1.12). Catalysed by prephenate dehydrogenase: AM586_08285.
Isocitrate <=> Oxalosuccinate. Isocitrate + NADP+ <=> Oxalosuccinate + NADPH + H+ (R01899, EC 1.1.1.42). Catalysed by isocitrate dehydrogenase: AM586_00985, AM586_08855.
Oxalosuccinate <=> 2-Oxoglutarate. Oxalosuccinate <=> 2-Oxoglutarate + CO2 (R00268, EC 1.1.1.42). Catalysed by isocitrate dehydrogenase: AM586_00985, AM586_08855.
(S)-Malate <=> Fumarate. (S)-Malate <=> Fumarate + H2O (R01082, EC 4.2.1.2). Catalysed by fumarate hydratase, class I: AM586_07030; fumarate hydratase, class II: AM586_07895.
D-Glucose 1-phosphate <=> alpha-D-Glucose 6-phosphate (R00959, EC 5.4.2.2). Catalysed by phosphoglucomutase: AM586_23335; phosphomannomutase / phosphoglucomutase: AM586_24250.
alpha-D-Glucose 6-phosphate <=> beta-D-Glucose 6-phosphate (R02739, EC 5.1.3.15, 5.3.1.9). Catalysed by glucose-6-phosphate 1-epimerase: AM586_24040; glucose-6-phosphate isomerase: AM586_21960.
beta-D-Glucose 6-phosphate <=> D-Glucono-1,5-lactone 6-phosphate. beta-D-Glucose 6-phosphate + NADP+ <=> D-Glucono-1,5-lactone 6-phosphate + NADPH + H+ (R02736, EC 1.1.1.363, 1.1.1.49). Catalysed by glucose-6-phosphate 1-dehydrogenase: AM586_16250, AM586_21975.
beta-D-Glucose 6-phosphate <=> D-Glucono-1,5-lactone 6-phosphate. beta-D-Glucose 6-phosphate + NAD+ <=> D-Glucono-1,5-lactone 6-phosphate + NADH + H+ (R10907, EC 1.1.1.363). Catalysed by glucose-6-phosphate 1-dehydrogenase: AM586_16250, AM586_21975.
alpha-D-Glucose 6-phosphate <=> beta-D-Fructose 6-phosphate (R02740, EC 5.3.1.9). Catalysed by glucose-6-phosphate isomerase: AM586_21960.
alpha-D-Glucose 6-phosphate <=> D-Fructose 6-phosphate (R13199, EC 5.3.1.9). Catalysed by glucose-6-phosphate isomerase: AM586_21960.
D-Glucose 1-phosphate <=> D-Glucose 6-phosphate (R08639, EC 5.4.2.2). Catalysed by phosphoglucomutase: AM586_23335; phosphomannomutase / phosphoglucomutase: AM586_24250.
D-Glucose 6-phosphate <=> D-Glucose. ATP + D-Glucose <=> ADP + D-Glucose 6-phosphate (R00299, EC 2.7.1.2). Catalysed by glucokinase: AM586_06685, AM586_15725, AM586_23255, AM586_23275.
D-Gluconic acid <=> 6-Phospho-D-gluconate. ATP + D-Gluconic acid <=> ADP + 6-Phospho-D-gluconate (R01737, EC 2.7.1.12). Catalysed by gluconokinase: AM586_25650.
D-Glucose 6-phosphate <=> D-Fructose 6-phosphate (R00771, EC 5.3.1.9). Catalysed by glucose-6-phosphate isomerase: AM586_21960.
1D-myo-Inositol 3-phosphate <=> myo-Inositol. 1D-myo-Inositol 3-phosphate + H2O <=> myo-Inositol + Orthophosphate (R01187, EC 3.1.3.25). Catalysed by myo-inositol-1(or 4)-monophosphatase: AM586_09775.
Starch <=> D-Glucose 1-phosphate. Starch + Orthophosphate <=> Amylose + D-Glucose 1-phosphate (R02111, EC 2.4.1.1). Catalysed by pullulanase: AM586_21075, AM586_23265.
Starch <=> Maltose + Dextrin. Starch <=> Dextrin + Maltose (R02112, EC 3.2.1.1). Catalysed by alpha-amylase: AM586_23330.
Maltodextrin <=> Maltose. Maltodextrin + H2O <=> Maltose (R11262, EC 3.2.1.1). Catalysed by alpha-amylase: AM586_23330.
alpha,alpha-Trehalose <=> D-Glucose. alpha,alpha-Trehalose + Orthophosphate <=> D-Glucose + beta-D-Glucose 1-phosphate (R02727, EC 2.4.1.64). Catalysed by alpha,alpha-trehalose phosphorylase: AM586_07250.
L-Homoserine <=> O-Succinyl-L-homoserine. Succinyl-CoA + L-Homoserine <=> CoA + O-Succinyl-L-homoserine (R01777, EC 2.3.1.46). Catalysed by homoserine O-acetyltransferase/O-succinyltransferase: metX (AM586_04765).
Succinate <=> Succinyl-CoA. ATP + Succinate + CoA <=> ADP + Orthophosphate + Succinyl-CoA (R00405, EC 6.2.1.5). Catalysed by succinyl-CoA synthetase alpha subunit: AM586_25385; succinyl-CoA synthetase beta subunit: sucC (AM586_25390).
Succinate <=> Fumarate. Quinone + Succinate <=> Hydroquinone + Fumarate (R02164, EC 1.3.5.1). Catalysed by succinate dehydrogenase flavoprotein subunit: AM586_20790; succinate dehydrogenase iron-sulfur subunit: sdhB (AM586_20785); succinate dehydrogenase cytochrome b subunit: AM586_20800; succinate dehydrogenase membrane anchor subunit: AM586_20795.
Succinate <=> Succinyl-CoA. Succinyl-CoA + Acetate <=> Acetyl-CoA + Succinate (R10343, EC 2.8.3.18). Catalysed by succinyl-CoA:acetate CoA-transferase: AM586_04090.
L-Threonine <=> Glycine. L-Threonine <=> Glycine + Acetaldehyde (R00751, EC 4.1.2.48). Catalysed by threonine aldolase: AM586_20145.
L-Threonine <=> 2-Oxobutanoate. L-Threonine <=> 2-Oxobutanoate + Ammonia (R00996, EC 4.3.1.19). Catalysed by threonine dehydratase: AM586_03585.
Zeaxanthin <=> Zeaxanthin diglucoside. Zeaxanthin + 2 UDP-glucose <=> Zeaxanthin diglucoside + 2 UDP (R07574, EC 2.4.1.276). Catalysed by zeaxanthin glucosyltransferase: AM586_05615.
Penicillin <=> 6-Aminopenicillanate. Penicillin + H2O <=> Carboxylate + 6-Aminopenicillanate (R02170, EC 3.5.1.11). Catalysed by penicillin G amidase: AM586_09470.
Fe-coproporphyrin III <=> Coproporphyrin III. Fe-coproporphyrin III + 2 H+ <=> Coproporphyrin III + Fe2+ (R11329, EC 4.99.1.9). Catalysed by protoporphyrin/coproporphyrin ferrochelatase: AM586_25685.
Aminofructose 6-phosphate <=> Iminoerythrose 4-phosphate. Aminofructose 6-phosphate + D-Ribose 5-phosphate <=> Iminoerythrose 4-phosphate + Sedoheptulose 7-phosphate (R06590, EC 2.2.1.1). Catalysed by transketolase: AM586_06600, AM586_20935, AM586_20940.
AMP <=> ADP. ATP + AMP <=> 2 ADP (R00127, EC 2.7.4.3). Catalysed by adenylate kinase: AM586_08505.
IMP <=> 1-(5'-Phosphoribosyl)-5-formamido-4-imidazolecarboxamide. IMP + H2O <=> 1-(5'-Phosphoribosyl)-5-formamido-4-imidazolecarboxamide (R01127, EC 3.5.4.10). Catalysed by phosphoribosylaminoimidazolecarboxamide formyltransferase / IMP cyclohydrolase: purH (AM586_05095).
IMP <=> Xanthosine 5'-phosphate. IMP + NAD+ + H2O <=> Xanthosine 5'-phosphate + NADH + H+ (R01130, EC 1.1.1.205). Catalysed by IMP dehydrogenase: AM586_16905.
Xanthosine 5'-phosphate <=> Xanthine. Xanthosine 5'-phosphate + Diphosphate <=> Xanthine + 5-Phospho-alpha-D-ribose 1-diphosphate (R02142, EC 2.4.2.8). Catalysed by hypoxanthine phosphoribosyltransferase: AM586_01350.
Xanthosine 5'-phosphate <=> Xanthosine. Xanthosine 5'-phosphate + H2O <=> Xanthosine + Orthophosphate (R02719, EC 3.1.3.5). Catalysed by 5'-nucleotidase: AM586_05970, AM586_09305; 5'/3'-nucleotidase: AM586_20550.
Xanthosine <=> Xanthine. Xanthosine + Orthophosphate <=> Xanthine + alpha-D-Ribose 1-phosphate (R02297, EC 2.4.2.1). Catalysed by purine-nucleoside phosphorylase: AM586_06080.
L-Asparagine <=> L-Aspartate. L-Asparagine + H2O <=> L-Aspartate + Ammonia (R00485, EC 3.5.1.1). Catalysed by L-asparaginase: AM586_00220, AM586_21070; L-asparaginase / beta-aspartyl-peptidase: AM586_14245.
Sulfate <=> Adenylyl sulfate. ATP + Sulfate <=> Diphosphate + Adenylyl sulfate (R00529, EC 2.7.7.4). Catalysed by sulfate adenylyltransferase subunit 1: AM586_09025; sulfate adenylyltransferase subunit 2: AM586_09030.
L-Asparagine <=> L-Aspartate. ATP + L-Aspartate + L-Glutamine + H2O <=> AMP + Diphosphate + L-Asparagine + L-Glutamate (R00578, EC 6.3.5.4). Catalysed by asparagine synthase (glutamine-hydrolysing): AM586_01750.
Ethanol <=> Acetaldehyde. Ethanol + NADP+ <=> Acetaldehyde + NADPH + H+ (R00746, EC 1.1.1.2). Catalysed by alcohol dehydrogenase (NADP+): AM586_23300.
Ethanol <=> Acetaldehyde. Ethanol + NAD+ <=> Acetaldehyde + NADH + H+ (R00754, EC 1.1.1.1). Catalysed by S-(hydroxymethyl)glutathione dehydrogenase / alcohol dehydrogenase: AM586_05175; alcohol dehydrogenase, propanol-preferring: AM586_13955.
5-Phosphoribosylamine <=> 5-Phospho-alpha-D-ribose 1-diphosphate. 5-Phosphoribosylamine + Diphosphate + L-Glutamate <=> L-Glutamine + 5-Phospho-alpha-D-ribose 1-diphosphate + H2O (R01072, EC 2.4.2.14). Catalysed by amidophosphoribosyltransferase: AM586_21135.
L-Leucine <=> 4-Methyl-2-oxopentanoate. L-Leucine + 2-Oxoglutarate <=> 4-Methyl-2-oxopentanoate + L-Glutamate (R01090, EC 2.6.1.42). Catalysed by branched-chain amino acid aminotransferase: AM586_09600.
Butanoyl-CoA <=> Crotonoyl-CoA. Butanoyl-CoA + FAD <=> FADH2 + Crotonoyl-CoA (R01175, EC 1.3.8.1, 1.3.8.7). Catalysed by butyryl-CoA dehydrogenase: AM586_00620; acyl-CoA dehydrogenase: AM586_12375, AM586_13170, AM586_26000.
alpha-D-Glucose <=> beta-D-Glucose (R01602, EC 5.1.3.3). Catalysed by aldose 1-epimerase: AM586_07275, AM586_16760.
beta-D-Glucose <=> beta-D-Glucose 6-phosphate. ATP + beta-D-Glucose <=> ADP + beta-D-Glucose 6-phosphate (R01600, EC 2.7.1.2). Catalysed by glucokinase: AM586_06685, AM586_15725, AM586_23255, AM586_23275.
Apo-[acyl-carrier protein] <=> Acyl-carrier protein. CoA + Apo-[acyl-carrier protein] <=> Adenosine 3',5'-bisphosphate + Acyl-carrier protein (R01625, EC 2.7.8.7). Catalysed by holo-[acyl-carrier protein] synthase: AM586_18865.
alpha-D-Glucose <=> alpha-D-Glucose 6-phosphate. ATP + alpha-D-Glucose <=> ADP + alpha-D-Glucose 6-phosphate (R01786, EC 2.7.1.2). Catalysed by glucokinase: AM586_06685, AM586_15725, AM586_23255, AM586_23275.
Prunasin <=> Mandelonitrile. Prunasin + H2O <=> Mandelonitrile + D-Glucose (R02558, EC 3.2.1.21). Catalysed by beta-glucosidase: AM586_03215, AM586_03315, AM586_15730; beta-glucosidase: AM586_03140, AM586_03265, AM586_15735.
Long-chain acyl-CoA <=> Long-chain alcohol. Long-chain acyl-CoA + 2 NADPH + 2 H+ <=> Long-chain alcohol + 2 NADP+ + CoA (R10104, EC 1.2.1.84). Catalysed by alcohol-forming fatty acyl-CoA reductase: AM586_16215.
Long-chain alcohol <=> Wax ester. Long-chain acyl-CoA + Long-chain alcohol <=> CoA + Wax ester (R13459, EC 2.3.1.75). Catalysed by wax synthase / diacylglycerol O-acyltransferase: AM586_14855.
Prunasin <=> Amygdalin. Prunasin + D-Glucose <=> Amygdalin + H2O (R02985, EC 3.2.1.21). Catalysed by beta-glucosidase: AM586_03215, AM586_03315, AM586_15730; beta-glucosidase: AM586_03140, AM586_03265, AM586_15735.
(S)-3-Hydroxybutanoyl-CoA <=> Crotonoyl-CoA. (S)-3-Hydroxybutanoyl-CoA <=> Crotonoyl-CoA + H2O (R03026, EC 4.2.1.150, 4.2.1.17). Catalysed by enoyl-CoA hydratase: AM586_13350; short-chain-enoyl-CoA hydratase: AM586_16400.
(S)-2-Methylbutanoyl-CoA <=> 2-Methylbut-2-enoyl-CoA. (S)-2-Methylbutanoyl-CoA + Acceptor <=> 2-Methylbut-2-enoyl-CoA + Reduced acceptor (R03172, EC 1.3.8.1, 1.3.8.7). Catalysed by butyryl-CoA dehydrogenase: AM586_00620; acyl-CoA dehydrogenase: AM586_12375, AM586_13170, AM586_26000.
Links (S)-2-Methylbutanoyl-CoA and CoA. (S)-2-Methylbutanoyl-CoA + Enzyme N6-(dihydrolipoyl)lysine <=> CoA + [Dihydrolipoyllysine-residue (2-methylpropanoyl)transferase] S-(2-methylbutanoyl)dihydrolipoyllysine (R03174, EC 2.3.1.168). Catalysed by 2-oxoisovalerate dehydrogenase E2 component (dihydrolipoyl transacylase): AM586_15555.
(S,S)-Butane-2,3-diol <=> (S)-Acetoin. (S,S)-Butane-2,3-diol + NAD+ <=> (S)-Acetoin + NADH + H+ (R03707, EC 1.1.1.76). Catalysed by meso-butanediol dehydrogenase / (S,S)-butanediol dehydrogenase / diacetyl reductase: AM586_18165.
5-Phosphoribosylamine <=> 5'-Phosphoribosylglycinamide. ATP + 5-Phosphoribosylamine + Glycine <=> ADP + Orthophosphate + 5'-Phosphoribosylglycinamide (R04144, EC 6.3.4.13). Catalysed by phosphoribosylamine---glycine ligase: AM586_23585.
5'-Phosphoribosylglycinamide <=> 5'-Phosphoribosyl-N-formylglycinamide. 10-Formyltetrahydrofolate + 5'-Phosphoribosylglycinamide <=> Tetrahydrofolate + 5'-Phosphoribosyl-N-formylglycinamide (R04325, EC 2.1.2.2). Catalysed by phosphoribosylglycinamide formyltransferase 1: AM586_22870.
5'-Phosphoribosyl-N-formylglycinamide <=> 2-(Formamido)-N1-(5'-phosphoribosyl)acetamidine. ATP + 5'-Phosphoribosyl-N-formylglycinamide + L-Glutamine + H2O <=> ADP + Orthophosphate + 2-(Formamido)-N1-(5'-phosphoribosyl)acetamidine + L-Glutamate (R04463, EC 6.3.5.3). Catalysed by phosphoribosylformylglycinamidine synthase: AM586_14475.
2-(Formamido)-N1-(5'-phosphoribosyl)acetamidine <=> Aminoimidazole ribotide. ATP + 2-(Formamido)-N1-(5'-phosphoribosyl)acetamidine <=> ADP + Orthophosphate + Aminoimidazole ribotide (R04208, EC 6.3.3.1). Catalysed by phosphoribosylformylglycinamidine cyclo-ligase: AM586_25430.
Aminoimidazole ribotide <=> 5-Carboxyamino-1-(5-phospho-D-ribosyl)imidazole. ATP + Aminoimidazole ribotide + HCO3- <=> ADP + Orthophosphate + 5-Carboxyamino-1-(5-phospho-D-ribosyl)imidazole (R07404, EC 6.3.4.18). Catalysed by 5-(carboxyamino)imidazole ribonucleotide synthase: AM586_25275.
5-Carboxyamino-1-(5-phospho-D-ribosyl)imidazole <=> 1-(5-Phospho-D-ribosyl)-5-amino-4-imidazolecarboxylate (R07405, EC 5.4.99.18). Catalysed by 5-(carboxyamino)imidazole ribonucleotide mutase: AM586_25280.
1-(5-Phospho-D-ribosyl)-5-amino-4-imidazolecarboxylate <=> 1-(5'-Phosphoribosyl)-5-amino-4-(N-succinocarboxamide)-imidazole. ATP + 1-(5-Phospho-D-ribosyl)-5-amino-4-imidazolecarboxylate + L-Aspartate <=> ADP + Orthophosphate + 1-(5'-Phosphoribosyl)-5-amino-4-(N-succinocarboxamide)-imidazole (R04591, EC 6.3.2.6). Catalysed by phosphoribosylaminoimidazole-succinocarboxamide synthase: AM586_25285.
1-(5'-Phosphoribosyl)-5-amino-4-(N-succinocarboxamide)-imidazole <=> 1-(5'-Phosphoribosyl)-5-amino-4-imidazolecarboxamide. 1-(5'-Phosphoribosyl)-5-amino-4-(N-succinocarboxamide)-imidazole <=> Fumarate + 1-(5'-Phosphoribosyl)-5-amino-4-imidazolecarboxamide (R04559, EC 4.3.2.2). Catalysed by adenylosuccinate lyase: AM586_26135.
1-(5'-Phosphoribosyl)-5-amino-4-imidazolecarboxamide <=> 1-(5'-Phosphoribosyl)-5-formamido-4-imidazolecarboxamide. 10-Formyltetrahydrofolate + 1-(5'-Phosphoribosyl)-5-amino-4-imidazolecarboxamide <=> Tetrahydrofolate + 1-(5'-Phosphoribosyl)-5-formamido-4-imidazolecarboxamide (R04560, EC 2.1.2.3). Catalysed by phosphoribosylaminoimidazolecarboxamide formyltransferase / IMP cyclohydrolase: purH.
5'-Phosphoribosylglycinamide <=> 5'-Phosphoribosyl-N-formylglycinamide. Formate + ATP + 5'-Phosphoribosylglycinamide <=> ADP + Orthophosphate + 5'-Phosphoribosyl-N-formylglycinamide (R06974, EC 6.3.1.21). Catalysed by phosphoribosylglycinamide formyltransferase 2: AM586_20345.
(2S,3S)-3-Hydroxy-2-methylbutanoyl-CoA <=> 2-Methylbut-2-enoyl-CoA. (2S,3S)-3-Hydroxy-2-methylbutanoyl-CoA <=> 2-Methylbut-2-enoyl-CoA + H2O (R04204, EC 4.2.1.17). Catalysed by enoyl-CoA hydratase: AM586_13350.
2-Octaprenyl-6-methoxy-1,4-benzoquinone <=> 2-Octaprenyl-3-methyl-6-methoxy-1,4-benzoquinone. 2-Octaprenyl-6-methoxy-1,4-benzoquinone + S-Adenosyl-L-methionine <=> 2-Octaprenyl-3-methyl-6-methoxy-1,4-benzoquinone + S-Adenosyl-L-homocysteine (R04990). Catalysed by demethylmenaquinone methyltransferase / 2-methoxy-6-polyprenyl-1,4-benzoquinol methylase: AM586_03630.
2-Octaprenyl-3-methyl-5-hydroxy-6-methoxy-1,4-benzoquinone <=> Ubiquinone-8. 2-Octaprenyl-3-methyl-5-hydroxy-6-methoxy-1,4-benzoquinone + S-Adenosyl-L-methionine <=> Ubiquinone-8 + S-Adenosyl-L-homocysteine (R05614, EC 2.1.1.64). Catalysed by 2-polyprenyl-6-hydroxyphenyl methylase / 3-demethylubiquinone-9 3-methyltransferase: AM586_08250.
meso-2,3-Butanediol <=> (R)-Acetoin. meso-2,3-Butanediol + NAD+ <=> (R)-Acetoin + NADH + H+ (R10505, EC 1.1.1.-). Catalysed by meso-butanediol dehydrogenase / (S,S)-butanediol dehydrogenase / diacetyl reductase: AM586_18165.
UDP-glucose <=> D-Glucose 1-phosphate. UTP + D-Glucose 1-phosphate <=> Diphosphate + UDP-glucose (R00289, EC 2.7.7.9). Catalysed by UTP--glucose-1-phosphate uridylyltransferase: AM586_17175.
D-Fructose <=> D-Fructose 6-phosphate. ATP + D-Fructose <=> ADP + D-Fructose 6-phosphate (R00760, EC 2.7.1.4). Catalysed by fructokinase: AM586_04185, AM586_26125.
Sucrose <=> D-Fructose. Sucrose + H2O <=> D-Fructose + D-Glucose (R00801, EC 3.2.1.20). Catalysed by alpha-glucosidase: AM586_04200, AM586_05355, AM586_23260.
(S)-3-Methyl-2-oxopentanoic acid + Enzyme N6-(lipoyl)lysine <=> [Dihydrolipoyllysine-residue (2-methylpropanoyl)transferase] S-(2-methylbutanoyl)dihydrolipoyllysine + CO2 (R04225, EC 1.2.4.4). Catalysed by 2-oxoisovalerate dehydrogenase E1 component subunit alpha: AM586_15545; 2-oxoisovalerate dehydrogenase E1 component subunit beta: AM586_15550.
Prephytoene diphosphate <=> all-trans-Phytoene + Diphosphate (R07270, EC 2.5.1.32). Catalysed by 15-cis-phytoene synthase: AM586_05630, AM586_14380.
Enzyme N6-(dihydrolipoyl)lysine + NAD+ <=> Enzyme N6-(lipoyl)lysine + NADH + H+ (R07618, EC 1.8.1.4). Catalysed by dihydrolipoyl dehydrogenase: AM586_00350, AM586_15560, AM586_20610, AM586_23090.

## Other genes on the map
AM586_18960: phosphate acyltransferase [K03621; EC 2.3.1.274]

## Modules complete in this genome
Valine/isoleucine biosynthesis, pyruvate => valine / 2-oxobutanoate => isoleucine (M00019)
Cysteine biosynthesis, serine => cysteine (M00021)
Shikimate pathway, phosphoenolpyruvate + erythrose-4P => chorismate (M00022)
Tryptophan biosynthesis, chorismate => tryptophan (M00023)
Phenylalanine biosynthesis, chorismate => phenylpyruvate => phenylalanine (M00024)
Riboflavin biosynthesis, plants and bacteria, GTP => riboflavin/FMN/FAD (M00125)
Histidine biosynthesis, PRPP => histidine (M00026)
Glyoxylate cycle (M00012)
Ubiquinone biosynthesis, prokaryotes, chorismate (+ polyprenyl-PP) => ubiquinol (M00117)
Threonine biosynthesis, aspartate => homoserine => threonine (M00018)
Heme biosynthesis, plants and bacteria, glutamate => heme (M00121)
Lycopene biosynthesis, geranylgeranyl-PP => lycopene (M00097)
Leucine biosynthesis, 2-oxoisovalerate => 2-oxoisocaproate (M00432)
dTDP-L-Rha biosynthesis, Glc-1P => dTDP-L-Rha (M00793)
